One subsystem of 1629719.0 (lanl/friendlyNets), a genome-scale metabolic model of Clostridiaceae bacterium BRH_c20a: 9 reactions and 12 genes.
The model file names no subsystems; reactions are grouped by the subsystem or pathway that their identifiers have in BiGG, VMH, KEGG or MetaCyc, so a group may be only a fragment of its pathway.

reaction | equation | compartment | EC | gene rule | PMID
D-gluconate hydro-lyase (2-dehydro-3-deoxy-D-gluconate-forming) | GLCN -> 2-keto-3-deoxygluconate + H2O | cytosol | 4.2.1.140, 4.2.1.39 | KJS19302.1 | -
ATP:2-dehydro-3-deoxy-D-gluconate 6-phosphotransferase | ATP + 2-keto-3-deoxygluconate -> ADP + H+ + 2-Keto-3-deoxy-6-phosphogluconate | cytosol | 2.7.1.178, 2.7.1.45 | KJS21552.1 or KJS21026.1 | -
2-dehydro-3-deoxy-D-gluconate-6-phosphate D-glyceraldehyde-3-phosphate-lyase | 2-Keto-3-deoxy-6-phosphogluconate <-> Pyruvate + Glyceraldehyde3-phosphate | cytosol | 4.1.2.-, 4.1.2.14 | KJS21553.1 | -
sedoheptulose-7-phosphate:D-glyceraldehyde-3-phosphate glyceronetransferase | Sedoheptulose7-phosphate + Glyceraldehyde3-phosphate <-> D-fructose-6-phosphate + D-Erythrose4-phosphate | cytosol | 2.2.1.2 | KJS19463.1 | -
2-deoxy-D-ribose-5-phosphate acetaldehyde-lyase (D-glyceraldehyde-3-phosphate-forming) | deoxyribose-5-phosphate <-> Acetaldehyde + Glyceraldehyde3-phosphate | cytosol | 4.1.2.4 | KJS22682.1 | -
Sedoheptulose-7-phosphate:D-glyceraldehyde-3-phosphate glycolaldehyde transferase | Glyceraldehyde3-phosphate + Sedoheptulose7-phosphate <-> ribose-5-phosphate + D-Xylulose5-phosphate | cytosol | 2.2.1.1 | KJS19065.1 or KJS23661.1 or KJS19066.1 or KJS23547.1 | -
ATP:D-ribose-5-phosphate diphosphotransferase | ribose-5-phosphate + ATP <-> AMP + H+ + PRPP | cytosol | 2.7.6.1 | KJS23284.1 | -
D-Ribose 1,5-phosphomutase | Ribose 1-phosphate <-> ribose-5-phosphate | cytosol | 5.4.2.2, 5.4.2.7 | KJS22493.1 | -
2-Deoxy-D-ribose 1-phosphate 1,5-phosphomutase | deoxyribose-1-phosphate <-> deoxyribose-5-phosphate | cytosol | 5.4.2.7 | KJS22493.1 | -

Subsystem: Pentose phosphate pathway